MetaCyc:sucrose biosynthesis II in an organism or community that the file does not name
Subsystem of Model Exported from COBRA Toolbox (emilpaulitz/PCM), a genome-scale metabolic model of an organism or community that the file does not name. It holds 10 reactions and 3 genes.

1. Phosphoglucomutase (PGM_h), EC 5.4.2.2
   beta-D-glucose 6-phosphate -> Glucose 1-phosphate  (chloroplast)
   Genes: ATBur_0_5G50720
   KEGG R08639

2. Phosphoglucomutase (reversible) (PGM_h_REV), EC 5.4.2.2
   Glucose 1-phosphate -> beta-D-glucose 6-phosphate  (chloroplast)
   Genes: ATBur_0_5G50720
   KEGG R08639

3. alpha-D-glucose 1,6-phosphomutase (R08639), EC 5.4.2.2
   2 H+, proton + Glucose 1-phosphate -> D-Glucose 6-phosphate  (chloroplast)
   Genes: ATBur_0_5G50720

4. alpha-D-glucose 1,6-phosphomutase (reversible) (R08639_REV), EC 5.4.2.2
   D-Glucose 6-phosphate -> 2 H+, proton + Glucose 1-phosphate  (chloroplast)
   Genes: ATBur_0_5G50720

5. UDPG pyrophosphorylase (UGPase_h), EC 2.7.7.9
   Uridine triphosphate + H+, proton + Glucose 1-phosphate -> Diphosphate, Pyrophosphate + UDP-Glucose  (chloroplast)
   Genes: ATBur_0_3G51180
   KEGG R00289

6. UDPG pyrophosphorylase (reversible) (UGPase_h_REV), EC 2.7.7.9
   Diphosphate, Pyrophosphate + UDP-Glucose -> Uridine triphosphate + H+, proton + Glucose 1-phosphate  (chloroplast)
   Genes: ATBur_0_3G51180
   KEGG R00289

7. UDP-glucose:D-fructose-6-phosphate 2-alpha-D-glucosyltransferase (R00766)
   UDP-Glucose + D-Fructose 6-phosphate -> Uridine diphosphate + H+, proton + Sucrose 6'-phosphate  (chloroplast)
   Note: Evidence and GPR from Uniprot or BRENDA

8. sucrose-6F-phosphate phosphohydrolase (R00805)
   H2O, water + Sucrose 6'-phosphate -> Orthophosphate + 2 H+, proton + Sucrose  (chloroplast)
   Note: Evidence and GPR from Uniprot or BRENDA

9. alpha-D-Glucose 6-phosphate ketol-isomerase (R02740), EC 5.3.1.9
   alpha-D-Glucose 6-phosphate -> D-Fructose 6-phosphate  (chloroplast)
   Genes: ATBur_0_4G31710

10. alpha-D-Glucose 6-phosphate ketol-isomerase (reversible) (R02740_REV), EC 5.3.1.9
   D-Fructose 6-phosphate -> alpha-D-Glucose 6-phosphate  (chloroplast)
   Genes: ATBur_0_4G31710